One subsystem of panLactobacillus_jensenii (korem-lab/pymgpipe), a genome-scale metabolic model of an organism or community that the file does not name: 8 reactions.

reaction | equation | compartment | EC | gene rule | PMID
acyl-carrier protein synthase | apoprotein + Coenzyme A -> acyl carrier protein + proton + adenosine 3,5-bismonophosphate(4-) | cytosol | 2.7.8.7 | - | -
Pantothenate Kinase | ATP + (R)-Pantothenate -> D-4-Phosphopantothenate + ADP + proton | cytosol | 2.7.1.33 | - | -
Phosphopantothenate-Cysteine Ligase | D-4-Phosphopantothenate + ATP + L-cysteine -> N-((R)-4-Phosphopantothenoyl)-L-cysteine + AMP + proton + Diphosphate | cytosol | 6.3.2, 6.3.2.5 | - | -
Phosphopantothenoylcysteine Decarboxylase | N-((R)-4-Phosphopantothenoyl)-L-cysteine + proton -> Carbon dioxide + Pantetheine 4-phosphate | cytosol | 4.1.1.36 | - | -
Phosphopantetheine Adenylyltransferase (Ec 2.7.7.3) | ATP + proton + Pantetheine 4-phosphate -> Dephospho-CoA + Diphosphate | cytosol | - | - | -
Dephospho Coenzyme A Kinase | ATP + Dephospho-CoA -> ADP + Coenzyme A + proton | cytosol | 2.7.1.24 | - | -
ATP:Pantothenate 4-Phosphotransferase | ATP + pantetheine <-> ADP + proton + Pantetheine 4-phosphate | cytosol | - | - | -
(R)-4-Phosphopantothenate:L-Cysteine Ligase Ec:6.3.2.5 | D-4-Phosphopantothenate + CTP + L-cysteine -> N-((R)-4-Phosphopantothenoyl)-L-cysteine + CMP + proton + Diphosphate | cytosol | - | - | -

Subsystem: CoA synthesis